Acarbose and validamycin biosynthesis - Bacillus sp. DU-106
KEGG pathway bacd00525
Organism: Bacillus sp. DU-106 (Prokaryotes > Bacteria > Bacilli > Bacillus)
The steps and any description are KEGG's general ones. This genome's genes are matched to them by orthology.
Only part of this genome's gene assignments is listed here.
Class: Metabolism > Biosynthesis of other secondary metabolites

[Reactions]
* dTDP-glucose => dTDP-4-oxo-6-deoxy-D-glucose. dTDP-glucose <=> dTDP-4-oxo-6-deoxy-D-glucose + H2O (R06513, EC 4.2.1.46). Catalysed by dTDP-glucose 4,6-dehydratase: rfbB (C3Y97_06315).
